Glycolysis / Gluconeogenesis in Lactobacillus crispatus
Subsystem of Lactobacillus crispatus strain UMNLC22 (Tjmoutinho/Lactobacillus), a genome-scale metabolic model of Lactobacillus crispatus. It holds 17 reactions and 22 genes.
The model file names no subsystems; reactions are grouped by the subsystem or pathway that their identifiers have in BiGG, VMH, KEGG or MetaCyc, so a group may be only a fragment of its pathway.

- ATP + Oxaloacetate => ADP + CO2 + Phosphoenolpyruvate in the cytosol. ATP:oxaloacetate carboxy-lyase (transphosphorylating;phosphoenolpyruvate-forming) (EC 4.1.1.49), encoded by 47770__SBML_DOTVSBML_DOT__peg_._382.
- Oxaloacetate + ITP <=> CO2 + Phosphoenolpyruvate + IDP in the cytosol. ITP:oxaloacetate carboxy-lyase (adding ITP; phosphoenolpyruvate-forming) (EC 4.1.1.32), encoded by 47770__SBML_DOTVSBML_DOT__peg_._454.
- ATP + Pyruvate <=> ADP + Phosphoenolpyruvate + H+ in the cytosol. ATP:pyruvate 2-O-phosphotransferase (EC 2.7.1.40), encoded by 47770__SBML_DOTVSBML_DOT__peg_._880.
- 2-Phospho-D-glycerate <=> H2O + Phosphoenolpyruvate in the cytosol. 2-phospho-D-glycerate hydro-lyase (phosphoenolpyruvate-forming) (EC 4.2.1.11), encoded by 47770__SBML_DOTVSBML_DOT__peg_._1880.
- H2O + Salicin-6P => beta-D-Glucose 6-phosphate + Saligenin in the cytosol. Salicin 6-phosphate glucohydrolase (EC 3.2.1.86), encoded by (47770__SBML_DOTVSBML_DOT__peg_._108 or 47770__SBML_DOTVSBML_DOT__peg_._1885 or 47770__SBML_DOTVSBML_DOT__peg_._1890 or 47770__SBML_DOTVSBML_DOT__peg_._1895 or 47770__SBML_DOTVSBML_DOT__peg_._2070) or (47770__SBML_DOTVSBML_DOT__peg_._108 or 47770__SBML_DOTVSBML_DOT__peg_._1885 or 47770__SBML_DOTVSBML_DOT__peg_._1890 or 47770__SBML_DOTVSBML_DOT__peg_._1895 or 47770__SBML_DOTVSBML_DOT__peg_._2070).
- beta-D-Glucose 6-phosphate <=> D-fructose-6-phosphate in the cytosol. beta-D-Glucose 6-phosphate ketol-isomerase (EC 5.3.1.9), encoded by 47770__SBML_DOTVSBML_DOT__peg_._132.
- D-glucose-6-phosphate <=> beta-D-Glucose 6-phosphate in the cytosol. alpha-D-Glucose 6-phosphate ketol-isomerase (EC 5.1.3.15, 5.3.1.9), encoded by 47770__SBML_DOTVSBML_DOT__peg_._132.
- NAD + Phosphate + Glyceraldehyde3-phosphate <=> NADH + H+ + 1,3-Bisphospho-D-glycerate in the cytosol. D-Glyceraldehyde-3-phosphate:NAD+ oxidoreductase(phosphorylating) (EC 1.2.1.12, 1.2.1.59), encoded by 47770__SBML_DOTVSBML_DOT__peg_._84.
- ATP + 3-Phosphoglycerate <=> ADP + 1,3-Bisphospho-D-glycerate in the cytosol. ATP:3-phospho-D-glycerate 1-phosphotransferase (EC 2.7.2.3), encoded by 47770__SBML_DOTVSBML_DOT__peg_._85.
- Oxaloacetate + GTP => CO2 + GDP + Phosphoenolpyruvate in the cytosol. GTP:oxaloacetate carboxy-lyase (adding GTP;phosphoenolpyruvate-forming) (EC 4.1.1.32), encoded by 47770__SBML_DOTVSBML_DOT__peg_._454.
- NAD + L-Lactate <=> NADH + Pyruvate + H+ in the cytosol. (S)-Lactate:NAD+ oxidoreductase (EC 1.1.1.27), encoded by (47770__SBML_DOTVSBML_DOT__peg_._1007 or 47770__SBML_DOTVSBML_DOT__peg_._1095 or 47770__SBML_DOTVSBML_DOT__peg_._319 or 47770__SBML_DOTVSBML_DOT__peg_._482) or (47770__SBML_DOTVSBML_DOT__peg_._1007 or 47770__SBML_DOTVSBML_DOT__peg_._1095 or 47770__SBML_DOTVSBML_DOT__peg_._319 or 47770__SBML_DOTVSBML_DOT__peg_._482).
- Glyceraldehyde3-phosphate <=> Glycerone-phosphate in the cytosol. D-glyceraldehyde-3-phosphate aldose-ketose-isomerase (EC 5.3.1.1), encoded by 47770__SBML_DOTVSBML_DOT__peg_._86.
- H2O + Arbutin-6P => Quinol + beta-D-Glucose 6-phosphate in the cytosol. Arbutin 6-phosphate glucohydrolase (EC 3.2.1.86), encoded by (47770__SBML_DOTVSBML_DOT__peg_._108 or 47770__SBML_DOTVSBML_DOT__peg_._1885 or 47770__SBML_DOTVSBML_DOT__peg_._1890 or 47770__SBML_DOTVSBML_DOT__peg_._1895 or 47770__SBML_DOTVSBML_DOT__peg_._2070) or (47770__SBML_DOTVSBML_DOT__peg_._108 or 47770__SBML_DOTVSBML_DOT__peg_._1885 or 47770__SBML_DOTVSBML_DOT__peg_._1890 or 47770__SBML_DOTVSBML_DOT__peg_._1895 or 47770__SBML_DOTVSBML_DOT__peg_._2070).
- 2-Phospho-D-glycerate <=> 3-Phosphoglycerate in the cytosol. 2-Phospho-D-glycerate 2,3-phosphomutase (EC 5.4.2.1, 5.4.2.11, 5.4.2.12), encoded by 47770__SBML_DOTVSBML_DOT__peg_._1385 or 47770__SBML_DOTVSBML_DOT__peg_._657.
- NAD + Ethanol <=> NADH + H+ + Acetaldehyde in the cytosol. Ethanol:NAD+ oxidoreductase (EC 1.1.1.1, 1.1.1.71), encoded by 47770__SBML_DOTVSBML_DOT__peg_._320 or 47770__SBML_DOTVSBML_DOT__peg_._320.
- Glucose-1-phosphate <=> D-glucose-6-phosphate in the cytosol. alpha-D-Glucose 1-phosphate 1,6-phosphomutase (EC 5.4.2.2, 5.4.2.5), encoded by 47770__SBML_DOTVSBML_DOT__peg_._1713.
- D-Glucose <=> beta-D-Glucose in the cytosol. D-glucose 1-epimerase (EC 5.1.3.3), encoded by 47770__SBML_DOTVSBML_DOT__peg_._603.